Transport [ce, erm] in Saccharomyces cerevisiae S288C
Subsystem of The Consensus Genome-Scale Metabolic Model of Yeast (hongzhonglu/digital_cell_course), a genome-scale metabolic model of Saccharomyces cerevisiae S288C. It holds 45 reactions and 1 gene.

1. 1-phosphatidyl-1D-myo-inositol (1-16:0, 2-16:1) transport, ER membrane-cell envelope
   1-phosphatidyl-1D-myo-inositol (1-16:0, 2-16:1) [endoplasmic reticulum membrane] <=> 1-phosphatidyl-1D-myo-inositol (1-16:0, 2-16:1) [cell envelope]

2. 1-phosphatidyl-1D-myo-inositol (1-16:1, 2-16:1) transport, ER membrane-cell envelope
   1-phosphatidyl-1D-myo-inositol (1-16:1, 2-16:1) [endoplasmic reticulum membrane] <=> 1-phosphatidyl-1D-myo-inositol (1-16:1, 2-16:1) [cell envelope]

3. 1-phosphatidyl-1D-myo-inositol (1-18:0, 2-16:1) transport, ER membrane-cell envelope
   1-phosphatidyl-1D-myo-inositol (1-18:0, 2-16:1) [endoplasmic reticulum membrane] <=> 1-phosphatidyl-1D-myo-inositol (1-18:0, 2-16:1) [cell envelope]

4. 1-phosphatidyl-1D-myo-inositol (1-18:1, 2-16:1) transport, ER membrane-cell envelope
   1-phosphatidyl-1D-myo-inositol (1-18:1, 2-16:1) [endoplasmic reticulum membrane] <=> 1-phosphatidyl-1D-myo-inositol (1-18:1, 2-16:1) [cell envelope]

5. 1-phosphatidyl-1D-myo-inositol (1-16:0, 2-18:1) transport, ER membrane-cell envelope
   1-phosphatidyl-1D-myo-inositol (1-16:0, 2-18:1) [endoplasmic reticulum membrane] <=> 1-phosphatidyl-1D-myo-inositol (1-16:0, 2-18:1) [cell envelope]

6. 1-phosphatidyl-1D-myo-inositol (1-16:1, 2-18:1) transport, ER membrane-cell envelope
   1-phosphatidyl-1D-myo-inositol (1-16:1, 2-18:1) [endoplasmic reticulum membrane] <=> 1-phosphatidyl-1D-myo-inositol (1-16:1, 2-18:1) [cell envelope]

7. 1-phosphatidyl-1D-myo-inositol (1-18:0, 2-18:1) transport, ER membrane-cell envelope
   1-phosphatidyl-1D-myo-inositol (1-18:0, 2-18:1) [endoplasmic reticulum membrane] <=> 1-phosphatidyl-1D-myo-inositol (1-18:0, 2-18:1) [cell envelope]

8. 1-phosphatidyl-1D-myo-inositol (1-18:1, 2-18:1) transport, ER membrane-cell envelope
   1-phosphatidyl-1D-myo-inositol (1-18:1, 2-18:1) [endoplasmic reticulum membrane] <=> 1-phosphatidyl-1D-myo-inositol (1-18:1, 2-18:1) [cell envelope]

9. phosphatidylcholine (1-16:0, 2-16:1) transport, ER membrane-cell envelope
   phosphatidylcholine (1-16:0, 2-16:1) [endoplasmic reticulum membrane] <=> phosphatidylcholine (1-16:0, 2-16:1) [cell envelope]

10. phosphatidylcholine (1-16:1, 2-16:1) transport, ER membrane-cell envelope
   phosphatidylcholine (1-16:1, 2-16:1) [endoplasmic reticulum membrane] <=> phosphatidylcholine (1-16:1, 2-16:1) [cell envelope]

11. phosphatidylcholine (1-18:0, 2-16:1) transport, ER membrane-cell envelope
   phosphatidylcholine (1-18:0, 2-16:1) [endoplasmic reticulum membrane] <=> phosphatidylcholine (1-18:0, 2-16:1) [cell envelope]

12. phosphatidylcholine (1-18:1, 2-16:1) transport, ER membrane-cell envelope
   phosphatidylcholine (1-18:1, 2-16:1) [endoplasmic reticulum membrane] <=> phosphatidylcholine (1-18:1, 2-16:1) [cell envelope]

13. phosphatidylcholine (1-16:0, 2-18:1) transport, ER membrane-cell envelope
   phosphatidylcholine (1-16:0, 2-18:1) [endoplasmic reticulum membrane] <=> phosphatidylcholine (1-16:0, 2-18:1) [cell envelope]

14. phosphatidylcholine (1-16:1, 2-18:1) transport, ER membrane-cell envelope
   phosphatidylcholine (1-16:1, 2-18:1) [endoplasmic reticulum membrane] <=> phosphatidylcholine (1-16:1, 2-18:1) [cell envelope]

15. phosphatidylcholine (1-18:0, 2-18:1) transport, ER membrane-cell envelope
   phosphatidylcholine (1-18:0, 2-18:1) [endoplasmic reticulum membrane] <=> phosphatidylcholine (1-18:0, 2-18:1) [cell envelope]

16. phosphatidylcholine (1-18:1, 2-18:1) transport, ER membrane-cell envelope
   phosphatidylcholine (1-18:1, 2-18:1) [endoplasmic reticulum membrane] <=> phosphatidylcholine (1-18:1, 2-18:1) [cell envelope]

17. phosphatidylethanolamine (1-16:0, 2-18:1) transport, ER membrane-cell envelope
   phosphatidylethanolamine (1-16:0, 2-18:1) [endoplasmic reticulum membrane] <=> phosphatidylethanolamine (1-16:0, 2-18:1) [cell envelope]
   Genes: DRS2 [YAL026C]

18. lignoceric acid transport, cell envelope-ER membrane
   lignoceric acid [cell envelope] <=> lignoceric acid [endoplasmic reticulum membrane]
   MetaNetX MNXR128298

19. cerotic acid transport, cell envelope-ER membrane
   cerotic acid [cell envelope] <=> cerotic acid [endoplasmic reticulum membrane]
   MetaNetX MNXR136128

20. phosphatidate (1-16:0, 2-16:1) transport, cell envelope-ER membrane
   phosphatidate (1-16:0, 2-16:1) [cell envelope] <=> phosphatidate (1-16:0, 2-16:1) [endoplasmic reticulum membrane]

21. phosphatidate (1-16:1, 2-16:1) transport, cell envelope-ER membrane
   phosphatidate (1-16:1, 2-16:1) [cell envelope] <=> phosphatidate (1-16:1, 2-16:1) [endoplasmic reticulum membrane]

22. phosphatidate (1-18:0, 2-16:1) transport, cell envelope-ER membrane
   phosphatidate (1-18:0, 2-16:1) [cell envelope] <=> phosphatidate (1-18:0, 2-16:1) [endoplasmic reticulum membrane]

23. phosphatidate (1-18:1, 2-16:1) transport, cell envelope-ER membrane
   phosphatidate (1-18:1, 2-16:1) [cell envelope] <=> phosphatidate (1-18:1, 2-16:1) [endoplasmic reticulum membrane]

24. phosphatidate (1-16:0, 2-18:1) transport, cell envelope-ER membrane
   phosphatidate (1-16:0, 2-18:1) [cell envelope] <=> phosphatidate (1-16:0, 2-18:1) [endoplasmic reticulum membrane]

25. phosphatidate (1-16:1, 2-18:1) transport, cell envelope-ER membrane
   phosphatidate (1-16:1, 2-18:1) [cell envelope] <=> phosphatidate (1-16:1, 2-18:1) [endoplasmic reticulum membrane]

26. phosphatidate (1-18:0, 2-18:1) transport, cell envelope-ER membrane
   phosphatidate (1-18:0, 2-18:1) [cell envelope] <=> phosphatidate (1-18:0, 2-18:1) [endoplasmic reticulum membrane]

27. phosphatidate (1-18:1, 2-18:1) transport, cell envelope-ER membrane
   phosphatidate (1-18:1, 2-18:1) [cell envelope] <=> phosphatidate (1-18:1, 2-18:1) [endoplasmic reticulum membrane]

28. 1-phosphatidyl-1D-myo-inositol 4-phosphate (1-16:0, 2-16:1) transport, cell envelope-ER membrane
   1-phosphatidyl-1D-myo-inositol 4-phosphate (1-16:0, 2-16:1) [cell envelope] <=> 1-phosphatidyl-1D-myo-inositol 4-phosphate (1-16:0, 2-16:1) [endoplasmic reticulum membrane]

29. 1-phosphatidyl-1D-myo-inositol 4-phosphate (1-16:1, 2-16:1) transport, cell envelope-ER membrane
   1-phosphatidyl-1D-myo-inositol 4-phosphate (1-16:1, 2-16:1) [cell envelope] <=> 1-phosphatidyl-1D-myo-inositol 4-phosphate (1-16:1, 2-16:1) [endoplasmic reticulum membrane]

30. 1-phosphatidyl-1D-myo-inositol 4-phosphate (1-18:0, 2-16:1) transport, cell envelope-ER membrane
   1-phosphatidyl-1D-myo-inositol 4-phosphate (1-18:0, 2-16:1) [cell envelope] <=> 1-phosphatidyl-1D-myo-inositol 4-phosphate (1-18:0, 2-16:1) [endoplasmic reticulum membrane]

31. 1-phosphatidyl-1D-myo-inositol 4-phosphate (1-18:1, 2-16:1) transport, cell envelope-ER membrane
   1-phosphatidyl-1D-myo-inositol 4-phosphate (1-18:1, 2-16:1) [cell envelope] <=> 1-phosphatidyl-1D-myo-inositol 4-phosphate (1-18:1, 2-16:1) [endoplasmic reticulum membrane]

32. 1-phosphatidyl-1D-myo-inositol 4-phosphate (1-16:0, 2-18:1) transport, cell envelope-ER membrane
   1-phosphatidyl-1D-myo-inositol 4-phosphate (1-16:0, 2-18:1) [cell envelope] <=> 1-phosphatidyl-1D-myo-inositol 4-phosphate (1-16:0, 2-18:1) [endoplasmic reticulum membrane]

33. 1-phosphatidyl-1D-myo-inositol 4-phosphate (1-16:1, 2-18:1) transport, cell envelope-ER membrane
   1-phosphatidyl-1D-myo-inositol 4-phosphate (1-16:1, 2-18:1) [cell envelope] <=> 1-phosphatidyl-1D-myo-inositol 4-phosphate (1-16:1, 2-18:1) [endoplasmic reticulum membrane]

34. 1-phosphatidyl-1D-myo-inositol 4-phosphate (1-18:0, 2-18:1) transport, cell envelope-ER membrane
   1-phosphatidyl-1D-myo-inositol 4-phosphate (1-18:0, 2-18:1) [cell envelope] <=> 1-phosphatidyl-1D-myo-inositol 4-phosphate (1-18:0, 2-18:1) [endoplasmic reticulum membrane]

35. 1-phosphatidyl-1D-myo-inositol 4-phosphate (1-18:1, 2-18:1) transport, cell envelope-ER membrane
   1-phosphatidyl-1D-myo-inositol 4-phosphate (1-18:1, 2-18:1) [cell envelope] <=> 1-phosphatidyl-1D-myo-inositol 4-phosphate (1-18:1, 2-18:1) [endoplasmic reticulum membrane]

36. 1-phosphatidyl-1D-myo-inositol 4,5-bisphosphate (1-16:0, 2-16:1) transport, cell envelope-ER membrane
   1-phosphatidyl-1D-myo-inositol 4,5-bisphosphate (1-16:0, 2-16:1) [cell envelope] <=> 1-phosphatidyl-1D-myo-inositol 4,5-bisphosphate (1-16:0, 2-16:1) [endoplasmic reticulum membrane]

37. 1-phosphatidyl-1D-myo-inositol 4,5-bisphosphate (1-16:1, 2-16:1) transport, cell envelope-ER membrane
   1-phosphatidyl-1D-myo-inositol 4,5-bisphosphate (1-16:1, 2-16:1) [cell envelope] <=> 1-phosphatidyl-1D-myo-inositol 4,5-bisphosphate (1-16:1, 2-16:1) [endoplasmic reticulum membrane]

38. 1-phosphatidyl-1D-myo-inositol 4,5-bisphosphate (1-18:0, 2-16:1) transport, cell envelope-ER membrane
   1-phosphatidyl-1D-myo-inositol 4,5-bisphosphate (1-18:0, 2-16:1) [cell envelope] <=> 1-phosphatidyl-1D-myo-inositol 4,5-bisphosphate (1-18:0, 2-16:1) [endoplasmic reticulum membrane]

39. 1-phosphatidyl-1D-myo-inositol 4,5-bisphosphate (1-18:1, 2-16:1) transport, cell envelope-ER membrane
   1-phosphatidyl-1D-myo-inositol 4,5-bisphosphate (1-18:1, 2-16:1) [cell envelope] <=> 1-phosphatidyl-1D-myo-inositol 4,5-bisphosphate (1-18:1, 2-16:1) [endoplasmic reticulum membrane]

40. 1-phosphatidyl-1D-myo-inositol 4,5-bisphosphate (1-16:0, 2-18:1) transport, cell envelope-ER membrane
   1-phosphatidyl-1D-myo-inositol 4,5-bisphosphate (1-16:0, 2-18:1) [cell envelope] <=> 1-phosphatidyl-1D-myo-inositol 4,5-bisphosphate (1-16:0, 2-18:1) [endoplasmic reticulum membrane]

41. 1-phosphatidyl-1D-myo-inositol 4,5-bisphosphate (1-16:1, 2-18:1) transport, cell envelope-ER membrane
   1-phosphatidyl-1D-myo-inositol 4,5-bisphosphate (1-16:1, 2-18:1) [cell envelope] <=> 1-phosphatidyl-1D-myo-inositol 4,5-bisphosphate (1-16:1, 2-18:1) [endoplasmic reticulum membrane]

42. 1-phosphatidyl-1D-myo-inositol 4,5-bisphosphate (1-18:0, 2-18:1) transport, cell envelope-ER membrane
   1-phosphatidyl-1D-myo-inositol 4,5-bisphosphate (1-18:0, 2-18:1) [cell envelope] <=> 1-phosphatidyl-1D-myo-inositol 4,5-bisphosphate (1-18:0, 2-18:1) [endoplasmic reticulum membrane]

43. 1-phosphatidyl-1D-myo-inositol 4,5-bisphosphate (1-18:1, 2-18:1) transport, cell envelope-ER membrane
   1-phosphatidyl-1D-myo-inositol 4,5-bisphosphate (1-18:1, 2-18:1) [cell envelope] <=> 1-phosphatidyl-1D-myo-inositol 4,5-bisphosphate (1-18:1, 2-18:1) [endoplasmic reticulum membrane]

44. zymosteryl palmitoleate transport, ER membrane-cell envelope
   zymosteryl palmitoleate [endoplasmic reticulum membrane] <=> zymosteryl palmitoleate [cell envelope]

45. zymosteryl oleate transport, ER membrane-cell envelope
   zymosteryl oleate [endoplasmic reticulum membrane] <=> zymosteryl oleate [cell envelope]